Glycosylphosphatidylinositol (GPI)-anchor biosynthesis in Homo sapiens
Subsystem of HT29 (SysBioChalmers/EnzymeConstrained_humanModels), a genome-scale metabolic model of Homo sapiens. It holds 29 reactions and 24 genes.

1. HMR_8379, EC 2.4.1.198
   PI pool + UDP-N-acetylglucosamine -> H+ + N-acetyl-D-glucosaminylphosphatidylinositol + UDP  (cytosol)
   Genes: (PIGQ and PIGH and PIGC and PIGA) or HERC3 or PYURF or PIGP

2. HMR_8380, EC 3.5.1.89
   H2O + N-acetyl-D-glucosaminylphosphatidylinositol -> 6-(alpha-D-glucosaminyl)-1-phosphatidyl-1D-myo-inositol + acetate  (cytosol)
   Genes: PIGL

3. HMR_8381, EC 2.3.-.-
   6-(alpha-D-glucosaminyl)-1-phosphatidyl-1D-myo-inositol + palmitoyl-CoA -> CoA + glucosaminyl-acylphosphatidylinositol  (cytosol)
   Genes: PIGW

4. HMR_7185, EC 2.4.1.198
   PI pool + UDP-N-acetylglucosamine -> H+ + N-acetyl-D-glucosaminylphosphatidylinositol + UDP  (endoplasmic reticulum)
   Genes: (PIGQ and PIGH and PIGC and PIGA) or HERC3 or PYURF or PIGP

5. HMR_7186, EC 3.5.1.89
   H2O + N-acetyl-D-glucosaminylphosphatidylinositol -> 6-(alpha-D-glucosaminyl)-1-phosphatidyl-1D-myo-inositol + acetate  (endoplasmic reticulum)
   Genes: PIGL

6. HMR_7187, EC 2.3.-.-
   6-(alpha-D-glucosaminyl)-1-phosphatidyl-1D-myo-inositol + palmitoyl-CoA -> CoA + glucosaminyl-acylphosphatidylinositol  (endoplasmic reticulum)
   Genes: PIGW

7. HMR_8383, EC 2.4.1.-
   dolichyl-phosphate-D-mannose + glucosaminyl-acylphosphatidylinositol -> dolichyl-phosphate + H+ + mgacpail heparan sulfate  (endoplasmic reticulum)
   Genes: PIGM and PIGX

8. HMR_8384, EC 2.4.1.-
   dolichyl-phosphate-D-mannose + mgacpail heparan sulfate -> dolichyl-phosphate + H+ + m2gacpail heparan sulfate  (endoplasmic reticulum)
   Genes: PIGV

9. HMR_8385, EC 2.4.1.-
   dolichyl-phosphate-D-mannose + m2gacpail heparan sulfate -> dolichyl-phosphate + H+ + m3gacpail heparan sulfate  (endoplasmic reticulum)
   Genes: PIGB

10. HMR_8393
   m3gacpail heparan sulfate + PE-LD pool -> 1,2-diacylglycerol-LD-PE pool + em3gacpail heparan sulfate  (endoplasmic reticulum)
   Genes: PIGF or PIGO or PIGG

11. HMR 8395 (HMR_8395)
   em3gacpail heparan sulfate + PE-LD pool -> 1,2-diacylglycerol-LD-PE pool + emem2gacpail heparan sulfate  (endoplasmic reticulum)
   Genes: PIGF or PIGG

12. HMR 8399 (HMR_8399), EC 2.7.-.-
   emem2gacpail heparan sulfate + PE-LD pool -> 1,2-diacylglycerol-LD-PE pool + gpi heparan sulfate  (endoplasmic reticulum)
   Genes: PIGN

13. HMR_8404
   glycophosphatidylinositol-(GPI)-anchored-protein-precursor + gpi heparan sulfate -> gpi_prot heparan sulfate + gpi_sig  (endoplasmic reticulum)
   Genes: PIGS and PIGU and PIGT and PIGK and GPAA1

14. HMR_8405, EC 3.1.-.-
   gpi_prot heparan sulfate + H2O -> dgpi_prot heparan sulfate + H+ + palmitate  (endoplasmic reticulum)
   Genes: PGAP1

15. HMR 8397 (HMR_8397), EC 2.7.-.-
   em3gacpail heparan sulfate + PE-LD pool -> 1,2-diacylglycerol-LD-PE pool + em2emgacpail heparan sulfate  (endoplasmic reticulum)
   Genes: PIGN

16. HMR_8390, EC 2.4.1.-
   dolichyl-phosphate-D-mannose + em2emgacpail heparan sulfate -> dolichyl-phosphate + H+ + mem2emgacpail heparan sulfate  (endoplasmic reticulum)
   Genes: PIGZ

17. HMR_8407
   glycophosphatidylinositol-(GPI)-anchored-protein-precursor + mem2emgacpail heparan sulfate -> gpi_sig + mem2emgacpail_prot heparan sulfate  (endoplasmic reticulum)
   Genes: PIGS and PIGU and PIGT and PIGK and GPAA1

18. HMR_8398
   em2emgacpail heparan sulfate + PE-LD pool -> 1,2-diacylglycerol-LD-PE pool + gpi heparan sulfate  (endoplasmic reticulum)
   Genes: PIGF or PIGG

19. HMR_8402
   em2emgacpail heparan sulfate + glycophosphatidylinositol-(GPI)-anchored-protein-precursor -> em2emgacpail_prot heparan sulfate + gpi_sig  (endoplasmic reticulum)
   Genes: PIGS and PIGU and PIGT and PIGK and GPAA1

20. HMR_8403, EC 3.1.-.-
   em2emgacpail_prot heparan sulfate + H2O -> dem2emgacpail_prot heparan sulfate + H+ + palmitate  (endoplasmic reticulum)
   Genes: PGAP1

21. HMR_8394, EC 2.7.-.-
   m3gacpail heparan sulfate + PE-LD pool -> 1,2-diacylglycerol-LD-PE pool + m2emgacpail heparan sulfate  (endoplasmic reticulum)
   Genes: PIGN

22. HMR_8389, EC 2.4.1.-
   dolichyl-phosphate-D-mannose + m2emgacpail heparan sulfate -> dolichyl-phosphate + H+ + m3emgacpail heparan sulfate  (endoplasmic reticulum)
   Genes: PIGZ

23. HMR_8401
   m3emgacpail heparan sulfate + PE-LD pool -> 1,2-diacylglycerol-LD-PE pool + mem2emgacpail heparan sulfate  (endoplasmic reticulum)
   Genes: PIGF or PIGO or PIGG

24. HMR_8396
   m2emgacpail heparan sulfate + PE-LD pool -> 1,2-diacylglycerol-LD-PE pool + em2emgacpail heparan sulfate  (endoplasmic reticulum)
   Genes: PIGF or PIGO or PIGG

25. HMR_8406
   glycophosphatidylinositol-(GPI)-anchored-protein-precursor + m3gacpail heparan sulfate -> gpi_sig + m3gacpail_prot heparan sulfate  (endoplasmic reticulum)
   Genes: PIGS and PIGU and PIGT and PIGK and GPAA1

26. HMR_8392, EC 2.7.-.-
   m2gacpail heparan sulfate + PE-LD pool -> 1,2-diacylglycerol-LD-PE pool + memgacpail heparan sulfate  (endoplasmic reticulum)
   Genes: PIGN

27. HMR_8388, EC 2.4.1.-
   dolichyl-phosphate-D-mannose + memgacpail heparan sulfate -> dolichyl-phosphate + H+ + m2emgacpail heparan sulfate  (endoplasmic reticulum)
   Genes: PIGB

28. HMR_8391, EC 2.7.-.-
   mgacpail heparan sulfate + PE-LD pool -> 1,2-diacylglycerol-LD-PE pool + emgacpail heparan sulfate  (endoplasmic reticulum)
   Genes: PIGN

29. HMR_8387, EC 2.4.1.-
   dolichyl-phosphate-D-mannose + emgacpail heparan sulfate -> dolichyl-phosphate + H+ + memgacpail heparan sulfate  (endoplasmic reticulum)
   Genes: PIGV